Thiamine metabolism in Novosphingobium aromaticivorans DSM 12444
Subsystem of Novosphingobium aricivorans DSM 12444 (complicatedZ/CGP), a genome-scale metabolic model of Novosphingobium aromaticivorans DSM 12444. It holds 9 reactions and 10 genes.

- 5-amino-1-(5-phospho-D-ribosyl)imidazole + H2O → 4-Amino-5-hydroxymethyl-2-methylpyrimidine + glycolaldehyde + 0.5 O2 + phosphate in the cytosol. 4-amino-5-hydroxymethyl-2-methylpyrimidine synthetase, encoded by SARO_RS09130.
- 4-Amino-5-hydroxymethyl-2-methylpyrimidine + ATP → 4-Amino-2-methyl-5-phosphomethylpyrimidine + ADP + H+ in the cytosol. hydroxymethylpyrimidine kinase (ATP) (EC 2.7.1.49), encoded by SARO_RS02405.
- 4-Amino-2-methyl-5-phosphomethylpyrimidine + ATP → 2-Methyl-4-amino-5-hydroxymethylpyrimidine diphosphate + ADP in the cytosol. phosphomethylpyrimidine kinase (EC 2.7.4.7), encoded by SARO_RS02405.
- 2-Methyl-4-amino-5-hydroxymethylpyrimidine diphosphate + 4-Methyl-5-(2-phosphoethyl)-thiazole + H+ → Diphosphate + Thiamin monophosphate in the cytosol. thiamine-phosphate diphosphorylase (EC 2.5.1.3), encoded by SARO_RS09845.
- ATP + Thiamin monophosphate → ADP + Thiamine diphosphate in the cytosol. thiamine-phosphate kinase (EC 2.7.4.16), encoded by SARO_RS05330.
- 5-amino-1-(5-phospho-D-ribosyl)imidazole + H2O + NAD+ → 4-Amino-2-methyl-5-phosphomethylpyrimidine + 2 Formate + 3 H+ + NADH in the cytosol. 4-amino-2-methyl-5-phosphomethylpyrimidine synthetase, no gene assigned.
- Glycine + O2 → Hydrogen peroxide + Iminoglycine in the cytosol. Glycine oxidase (EC 1.4.3.19), encoded by SARO_RS14900.
- Glycine + H2O + O2 → glyoxylate + Hydrogen peroxide + Ammonium in the cytosol. Glycine oxidase (EC 1.4.3.19, 1.4.3.3), encoded by SARO_RS14900.
- ATP + L-cysteine + 1-deoxy-D-xylulose 5-phosphate + L-tyrosine → 4-Hydroxy-benzyl alcohol + 4-Methyl-5-(2-phosphoethyl)-thiazole + L-alanine + AMP + CO2 + H2O + H+ + Diphosphate in the cytosol. thiazole phosphate synthesis, encoded by (SARO_RS00010 or SARO_RS15470) and unknown genes and SARO_RS16705 and unknown gene and (SARO_RS14190 or SARO_RS14195).